One subsystem of Nostoc-punctiforme (paromita98/RECONSTRUCTION-OF-GENOME-SCALE-METABOLIC-MODEL), a genome-scale metabolic model of Nostoc punctiforme: 8 reactions and 4 genes.

- ATP + NAD => H+ + ADP + NADP in the cytosol. ATP:NAD+ 2'-phosphotransferase (EC 2.7.1.23), encoded by NC_010628_1_5227464_5226550 or NC_010628_1_6938113_6937199. KEGG R00104; MetaNetX MNXR101882.
- NADH [cytosol] + NADP [cytosol] + 2 H+ [extracellular space] => 2 H+ [cytosol] + NAD [cytosol] + NADPH [cytosol]. NAD(P) transhydrogenase (periplasm) (EC 7.1.1.1, 1.6.1.5), encoded by NC_010628_1_1957910_1959067 and NC_010628_1_1959422_1960771.
- NAD + GTP => H+ + NADP + GDP in the cytosol. NAD kinase (GTP) (EC 2.7.1.23), encoded by NC_010628_1_5227464_5226550 or NC_010628_1_6938113_6937199.
- NAD + dATP => H+ + NADP + dADP in the cytosol. NAD kinase (dATP) (EC 2.7.1.23), encoded by NC_010628_1_5227464_5226550 or NC_010628_1_6938113_6937199.
- NAD + dGTP => H+ + NADP + dGDP in the cytosol. NAD kinase (dGTP) (EC 2.7.1.23), encoded by NC_010628_1_5227464_5226550 or NC_010628_1_6938113_6937199.
- NAD + dCTP => H+ + NADP + dCDP in the cytosol. NAD kinase (dCTP) (EC 2.7.1.23), encoded by NC_010628_1_5227464_5226550 or NC_010628_1_6938113_6937199.
- NAD + TTP => H+ + NADP + dTDP in the cytosol. NAD kinase (dTTP) (EC 2.7.1.23), encoded by NC_010628_1_5227464_5226550 or NC_010628_1_6938113_6937199.
- NADH [cytosol] + NADP [cytosol] + H+ [extracellular space] => H+ [cytosol] + NAD [cytosol] + NADPH [cytosol]. TRANS-RXN0-277.cp (EC 7.1.1.1, 1.6.1.5), encoded by NC_010628_1_1957910_1959067 and NC_010628_1_1959422_1960771.

Subsystem: NAD phosphorylation and transhydrogenation